blankName (saracardoso/Metabolic_Models): Xenobiotics metabolism
Organism: Homo sapiens
122 reactions and 98 genes.

1. MAR06992, EC 1.14.14.1
   benzo[a]pyrene + H+ + NADPH + O2 -> benzo[a]pyrene-9,10-oxide + H2O + NADP+  (cytosol)
   Genes: CYP3A43 or CYP3A5 or CYP2C18 or CYP1B1 or CYP2C9 or CYP2C8 or CYP1A1 or CYP3A4 or CYP3A7 or CYP2C19 or CYP3A7-CYP3A51P

2. MAR06997
   benzo[a]pyrene-9,10-oxide -> 9-hydroxybenzo[a]pyrene  (cytosol)

3. MAR07000, EC 1.14.14.1
   9-hydroxybenzo[a]pyrene + H+ + NADPH + O2 -> 9-hydroxybenzo[a]pyrene-4,5-oxide + H2O + NADP+  (cytosol)
   Genes: CYP3A43 or CYP3A5 or CYP2C18 or CYP1B1 or CYP2C9 or CYP2C8 or CYP1A1 or CYP3A4 or CYP3A7 or CYP2C19 or CYP3A7-CYP3A51P

4. MAR06993, EC 1.14.14.1
   benzo[a]pyrene + H+ + NADPH + O2 -> benzo[a]pyrene-7,8-oxide + H2O + NADP+  (cytosol)
   Genes: CYP3A43 or CYP3A5 or CYP2C18 or CYP1B1 or CYP2C9 or CYP2C8 or CYP1A1 or CYP3A4 or CYP3A7 or CYP2C19 or CYP3A7-CYP3A51P

5. MAR06996, EC 3.3.2.9
   benzo[a]pyrene-7,8-oxide + H2O <-> benzo[a]pyrene-7,8-diol  (cytosol)
   Genes: EPHX1

6. MAR06998, EC 2.5.1.18
   benzo[a]pyrene-7,8-diol + GSH + H+ -> 7,8-dihydro-7-hydroxy-8-S-glutathionyl-benzo[a]pyrene + H2O  (cytosol)
   Genes: MGST1 or GSTO2 or GSTP1 or MGST2 or GSTT2 or GSTM1 or GSTM5 or GSTM3 or MGST3 or GSTO1 or GSTM4 or GSTA4 or GSTA3 or GSTA5 or GSTK1 or GSTM2 or GSTA1 or GSTA2

7. MAR06999, EC 1.14.14.1
   benzo[a]pyrene-7,8-diol + H+ + NADPH + O2 -> benzo[a]pyrene-7,8-dihydrodiol-9,10-oxide + H2O + NADP+  (cytosol)
   Genes: CYP3A43 or CYP3A5 or CYP2C18 or CYP1B1 or CYP2C9 or CYP2C8 or CYP1A1 or CYP3A4 or CYP3A7 or CYP2C19 or CYP3A7-CYP3A51P

8. MAR06994, EC 1.14.14.1
   benzo[a]pyrene + H+ + NADPH + O2 -> benzo[a]pyrene-4,5-oxide + H2O + NADP+  (cytosol)
   Genes: CYP3A43 or CYP3A5 or CYP2C18 or CYP1B1 or CYP2C9 or CYP2C8 or CYP1A1 or CYP3A4 or CYP3A7 or CYP2C19 or CYP3A7-CYP3A51P

9. MAR06995, EC 2.5.1.18
   4,5-dihydro-4-hydroxy-5-S-glutathionyl-benzo[a]pyrene <-> benzo[a]pyrene-4,5-oxide + GSH + H+  (cytosol)
   Genes: MGST1 or GSTO2 or GSTP1 or MGST2 or GSTT2 or GSTM1 or GSTM5 or GSTM3 or MGST3 or GSTO1 or GSTM4 or GSTA4 or GSTA3 or GSTA5 or GSTK1 or GSTM2 or GSTA1 or GSTA2

10. MAR07003, EC 2.5.1.18
   (1R,2S)-naphthalene 1,2-oxide + GSH -> (1R)-hydroxy-(2R)-glutathionyl-1,2-dihydronaphthalene + H+  (cytosol)
   Genes: MGST1 or GSTO2 or GSTP1 or MGST2 or GSTT2 or GSTM1 or GSTM5 or GSTM3 or MGST3 or GSTO1 or GSTM4 or GSTA4 or GSTA3 or GSTA5 or GSTK1 or GSTM2 or GSTA1 or GSTA2

11. MAR07013, EC 2.5.1.18
   (1S,2R)-naphthalene 1,2-oxide + GSH -> (1S)-hydroxy-(2S)-glutathionyl-1,2-dihydronaphthalene + H+  (cytosol)
   Genes: MGST1 or GSTO2 or GSTP1 or MGST2 or GSTT2 or GSTM1 or GSTM5 or GSTM3 or MGST3 or GSTO1 or GSTM4 or GSTA4 or GSTA3 or GSTA5 or GSTK1 or GSTM2 or GSTA1 or GSTA2

12. MAR07022, EC 2.5.1.18
   aflatoxin B1-exo-8,9-epoxide + GSH + H+ -> aflatoxin B1-exo-8,9-epoxide-GSH  (cytosol)
   Genes: MGST1 or GSTO2 or GSTP1 or MGST2 or GSTT2 or GSTM1 or GSTM5 or GSTM3 or MGST3 or GSTO1 or GSTM4 or GSTA4 or GSTA3 or GSTA5 or GSTK1 or GSTM2 or GSTA1 or GSTA2

13. MAR07029, EC 2.5.1.18
   GSH + trichloroethene -> hydrochloride + S-(1,2-dichlorovinyl)glutathione  (cytosol)
   Genes: MGST1 or GSTO2 or GSTP1 or MGST2 or GSTT2 or GSTM1 or GSTM5 or GSTM3 or MGST3 or GSTO1 or GSTM4 or GSTA4 or GSTA3 or GSTA5 or GSTK1 or GSTM2 or GSTA1 or GSTA2

14. MAR07041, EC 2.5.1.18
   bromobenzene-3,4-oxide + GSH + H+ -> 3,4-dihydro-3-hydroxy-4-S-glutathionyl bromobenzene  (cytosol)
   Genes: MGST1 or GSTO2 or GSTP1 or MGST2 or GSTT2 or GSTM1 or GSTM5 or GSTM3 or MGST3 or GSTO1 or GSTM4 or GSTA4 or GSTA3 or GSTA5 or GSTK1 or GSTM2 or GSTA1 or GSTA2

15. MAR07050, EC 2.5.1.18
   bromobenzene-2,3-oxide + GSH + H+ -> 2,3-dihydro-2-S-glutathionyl-3-hydroxy bromobenzene  (cytosol)
   Genes: MGST1 or GSTO2 or GSTP1 or MGST2 or GSTT2 or GSTM1 or GSTM5 or GSTM3 or MGST3 or GSTO1 or GSTM4 or GSTA4 or GSTA3 or GSTA5 or GSTK1 or GSTM2 or GSTA1 or GSTA2

16. MAR07079, EC 2.5.1.18
   1-nitronaphthalene-5,6-oxide + GSH + H+ -> 1-nitro-5-hydroxy-6-glutathionyl-5,6-dihydronaphthalene  (cytosol)
   Genes: MGST1 or GSTO2 or GSTP1 or MGST2 or GSTT2 or GSTM1 or GSTM5 or GSTM3 or MGST3 or GSTO1 or GSTM4 or GSTA4 or GSTA3 or GSTA5 or GSTK1 or GSTM2 or GSTA1 or GSTA2

17. MAR07080, EC 2.5.1.18
   1-nitronaphthalene-5,6-oxide + GSH + H+ -> 1-nitro-5-glutathionyl-6-hydroxy-5,6-dihydronaphthalene  (cytosol)
   Genes: MGST1 or GSTO2 or GSTP1 or MGST2 or GSTT2 or GSTM1 or GSTM5 or GSTM3 or MGST3 or GSTO1 or GSTM4 or GSTA4 or GSTA3 or GSTA5 or GSTK1 or GSTM2 or GSTA1 or GSTA2

18. MAR07083, EC 2.5.1.18
   1-nitronaphthalene-7,8-oxide + GSH + H+ -> 1-nitro-7-hydroxy-8-glutathionyl-7,8-dihydronaphthalene  (cytosol)
   Genes: MGST1 or GSTO2 or GSTP1 or MGST2 or GSTT2 or GSTM1 or GSTM5 or GSTM3 or MGST3 or GSTO1 or GSTM4 or GSTA4 or GSTA3 or GSTA5 or GSTK1 or GSTM2 or GSTA1 or GSTA2

19. MAR07084, EC 2.5.1.18
   1-nitronaphthalene-7,8-oxide + GSH + H+ -> 1-nitro-7-glutathionyl-8-hydroxy-7,8-dihydronaphthalene  (cytosol)
   Genes: MGST1 or GSTO2 or GSTP1 or MGST2 or GSTT2 or GSTM1 or GSTM5 or GSTM3 or MGST3 or GSTO1 or GSTM4 or GSTA4 or GSTA3 or GSTA5 or GSTK1 or GSTM2 or GSTA1 or GSTA2

20. MAR07089, EC 2.5.1.18
   2,2-dichloroacetaldehyde + GSH + H+ -> S-(2,2-dichloro-1-hydroxy)ethyl glutathione  (cytosol)
   Genes: MGST1 or GSTO2 or GSTP1 or MGST2 or GSTT2 or GSTM1 or GSTM5 or GSTM3 or MGST3 or GSTO1 or GSTM4 or GSTA4 or GSTA3 or GSTA5 or GSTK1 or GSTM2 or GSTA1 or GSTA2

21. MAR07100, EC 2.5.1.18
   2-bromoacetaldehyde + GSH -> 2 H+ + hydrobromic acid + S-(formylmethyl)glutathione  (cytosol)
   Genes: MGST1 or GSTO2 or GSTP1 or MGST2 or GSTT2 or GSTM1 or GSTM5 or GSTM3 or MGST3 or GSTO1 or GSTM4 or GSTA4 or GSTA3 or GSTA5 or GSTK1 or GSTM2 or GSTA1 or GSTA2 Closed in the default model.

22. MAR07106
   3 H+ + S-(formylmethyl)glutathione -> S-(2-hydroxyethyl)glutathione  (cytosol) Closed in the default model.

23. MAR07103
   1,2-dibromoethane + GSH -> glutathione episulfonium ion + 2 H+ + 2 hydrobromic acid  (cytosol)
   Genes: MGST1 or GSTO2 or GSTP1 or MGST2 or GSTT2 or GSTT2B or GSTM1 or GSTM5 or GSTM3 or MGST3 or GSTO1 or GSTM4 or GSTA4 or GSTA3 or GSTA5 or GSTK1 or GSTM2 or GSTA1 or GSTA2

24. MAR07104
   glutathione episulfonium ion + H2O -> S-(2-hydroxyethyl)glutathione  (cytosol)

25. MAR07001, EC 1.14.14.1
   H+ + NADPH + naphthalene + O2 -> (1R,2S)-naphthalene 1,2-oxide + H2O + NADP+  (cytosol)
   Genes: CYP3A43 or CYP3A5 or CYP2C18 or CYP1B1 or CYP2C9 or CYP2C8 or CYP1A1 or CYP3A4 or CYP3A7 or CYP2C19 or CYP3A7-CYP3A51P Closed in the default model.

26. MAR07004, EC 3.3.2.9
   (1R,2S)-naphthalene 1,2-oxide + H2O -> 1,2-dihydronaphthalene-1,2-diol  (cytosol)
   Genes: EPHX1

27. MAR07005, EC 1.3.1.20
   1,2-dihydronaphthalene-1,2-diol + NADP+ -> H+ + NADPH + naphthalene-1,2-diol  (cytosol)
   Genes: DHDH or AKR1C2 or AKR1C1 or AKR1C3 or AKR1C4

28. MAR07006
   naphthalene-1,2-diol -> 1,2-naphthoquinone + 2 H+  (cytosol)

29. MAR07007
   1,2-dihydronaphthalene-1,2-diol + H+ + NADPH + O2 -> 1,2-dihydroxy-3,4-epoxy-1,2,3,4-tetrahydronaphthalene + H2O + NADP+  (cytosol)

30. MAR07008
   (1R,2S)-naphthalene 1,2-oxide -> 1-naphthol  (cytosol)

31. MAR07009
   1-naphthol + H+ + NADPH + O2 -> 1,4-dihydroxynaphthalene + H2O + NADP+  (cytosol)

32. MAR07010
   1,4-dihydroxynaphthalene -> 1,4-naphthoquinone + 2 H+  (cytosol)

33. MAR07011
   (1R,2S)-naphthalene 1,2-oxide -> 2-naphthol  (cytosol) Closed in the default model.

34. MAR07012
   2-naphthol + H+ + NADPH + O2 -> H2O + NADP+ + naphthalene-1,2-diol  (cytosol) Closed in the default model.

35. MAR07002, EC 1.14.14.1
   H+ + NADPH + naphthalene + O2 -> (1S,2R)-naphthalene 1,2-oxide + H2O + NADP+  (cytosol)
   Genes: CYP3A43 or CYP3A5 or CYP2C18 or CYP1B1 or CYP2C9 or CYP2C8 or CYP1A1 or CYP3A4 or CYP3A7 or CYP2C19 or CYP3A7-CYP3A51P

36. MAR07014, EC 3.3.2.9
   (1S,2R)-naphthalene 1,2-oxide + H2O -> 1,2-dihydronaphthalene-1,2-diol  (cytosol)
   Genes: EPHX1

37. MAR07015
   (1S,2R)-naphthalene 1,2-oxide -> 1-naphthol  (cytosol) Closed in the default model.

38. MAR07016
   (1S,2R)-naphthalene 1,2-oxide -> 2-naphthol  (cytosol) Closed in the default model.

39. MAR07017, EC 1.14.14.1
   aflatoxin B1 + H+ + NADPH + O2 -> aflatoxin Q1 + H2O + NADP+  (cytosol)
   Genes: CYP3A43 or CYP3A5 or CYP2C18 or CYP1B1 or CYP2C9 or CYP2C8 or CYP1A1 or CYP3A4 or CYP3A7 or CYP2C19

40. MAR07018, EC 1.14.14.1
   aflatoxin B1 + H+ + NADPH + O2 -> aflatoxin M1 + H2O + NADP+  (cytosol)
   Genes: CYP1A2

41. MAR07019, EC 1.14.14.1
   aflatoxin M1 + H+ + NADPH + O2 <-> aflatoxin M1-8,9-epoxide + H2O + NADP+  (cytosol)
   Genes: CYP3A43 or CYP3A5 or CYP2C18 or CYP1B1 or CYP2C9 or CYP2C8 or CYP1A1 or CYP3A4 or CYP3A7 or CYP2C19

42. MAR07020, EC 1.14.14.1
   aflatoxin B1 + H+ + NADPH + O2 -> aflatoxin B1-endo-8,9-epoxide + H2O + NADP+  (cytosol)
   Genes: CYP1A2

43. MAR07021, EC 1.14.14.1
   aflatoxin B1 + H+ + NADPH + O2 -> aflatoxin B1-exo-8,9-epoxide + H2O + NADP+  (cytosol)
   Genes: CYP3A43 or CYP3A5 or CYP2C18 or CYP1B1 or CYP2C9 or CYP2C8 or CYP1A1 or CYP3A4 or CYP3A7 or CYP2C19 or CYP3A7-CYP3A51P Closed in the default model.

44. MAR07023, EC 3.3.2.9
   aflatoxin B1-exo-8,9-epoxide + H2O -> aflatoxin B1 diol  (cytosol)
   Genes: EPHX1

45. MAR07024
   aflatoxin B1 diol -> aflatoxin B1 dialdehyde + H+  (cytosol)

46. MAR07025, EC 1.1.1.11
   aflatoxin B1 dialdehyde + 2 H+ -> 1,2,3,4-tetrahydro-alpha,7-dihydroxy-beta-(hydroxymethyl)-9-methoxy-3,4-dioxocyclopenta[c][1]benzopyran-6-propanal  (cytosol)
   Genes: AKR7A2 or AKR7A3

47. MAR07026, EC 1.1.1.11
   1,2,3,4-tetrahydro-alpha,7-dihydroxy-beta-(hydroxymethyl)-9-methoxy-3,4-dioxocyclopenta[c][1]benzopyran-6-propanal + 3 H+ -> 6-[2,3-dihydroxy-1-(hydroxymethyl)propyl]-1,2-dihydro-7-hydroxy-9-methoxy-cyclopenta[c][1]benzopyran-3,4-dione  (cytosol)
   Genes: AKR7A2 or AKR7A3

48. MAR07027, EC 1.1.1.11
   aflatoxin B1 dialdehyde + 2 H+ -> alpha-(1,2-dihydroxyethyl)-1,2,3,4-tetrahydro-7-hydroxy-9-methoxy-3,4-dioxocyclopenta[c][1]benzopyran-6-acetaldehyde  (cytosol)
   Genes: AKR7A2 or AKR7A3

49. MAR07028, EC 1.1.1.11
   alpha-(1,2-dihydroxyethyl)-1,2,3,4-tetrahydro-7-hydroxy-9-methoxy-3,4-dioxocyclopenta[c][1]benzopyran-6-acetaldehyde + 3 H+ -> 6-[2,3-dihydroxy-1-(hydroxymethyl)propyl]-1,2-dihydro-7-hydroxy-9-methoxy-cyclopenta[c][1]benzopyran-3,4-dione  (cytosol)
   Genes: AKR7A2 or AKR7A3

50. MAR07030, EC 1.14.14.1
   H+ + NADPH + O2 + trichloroethene -> H2O + NADP+ + TAG epoxide  (cytosol)
   Genes: CYP3A43 or CYP3A5 or CYP2C18 or CYP1B1 or CYP2C9 or CYP2C8 or CYP1A1 or CYP3A4 or CYP3A7 or CYP2C19 or CYP3A7-CYP3A51P

51. MAR07031
   TAG epoxide -> dichloroacetyl chloride  (cytosol)

52. MAR07032
   dichloroacetyl chloride + 2 NADPH + O2 -> chloride + dichloroacetate + H2O + 2 NADP+  (cytosol)

53. MAR07033, EC 1.14.14.1
   H+ + NADPH + O2 + trichloroethene -> chloral + H2O + NADP+  (cytosol)
   Genes: CYP3A43 or CYP3A5 or CYP2C18 or CYP1B1 or CYP2C9 or CYP2C8 or CYP1A1 or CYP3A4 or CYP3A7 or CYP2C19 or CYP3A7-CYP3A51P

54. MAR07034
   chloral + H2O -> chloral hydrate  (cytosol)

55. MAR07035, EC 1.2.1.5
   chloral hydrate + NAD+ -> 2 H+ + NADH + trichloroacetate  (cytosol)
   Genes: ALDH3B1 or ALDH3A1 or ALDH3B2 or ALDH1A3 Closed in the default model.

56. MAR07037
   NADPH + trichloroacetate -> chloride + dichloroacetate + NADP+  (cytosol) Closed in the default model.

57. MAR07038, EC 1.1.1.1
   chloral hydrate + H+ + NADH -> H2O + NAD+ + trichloroethanol  (cytosol)
   Genes: ADHFE1 or ADH6 or ADH1A or ADH7 or ADH1B or ADH5 or ADH4 or ADH1C

58. MAR07036, EC 1.14.14.1
   H+ + 2 NADPH + 2 O2 + trichloroethanol -> 3 H2O + 2 NADP+ + trichloroacetate  (cytosol)
   Genes: CYP3A43 or CYP3A5 or CYP2C18 or CYP1B1 or CYP2C9 or CYP2C8 or CYP1A1 or CYP3A4 or CYP3A7 or CYP2C19 or CYP3A7-CYP3A51P Closed in the default model.

59. MAR07039, EC 2.4.1.17
   trichloroethanol + UDP-glucuronate -> H+ + trichloroethanol glucuronide + UDP  (cytosol)
   Genes: UGT2B10 or UGT2A3 or UGT2B28 or UGT3A1 or UGT2B4 or UGT1A6 or UGT3A2 or UGT2B7 or UGT2A1 or UGT2B15 or UGT2B17 or UGT2B11 or UGT1A5 or UGT1A9 or UGT1A1 or UGT1A8 or UGT1A10 or UGT1A3 or UGT1A7 or UGT1A4

60. MAR07040, EC 1.14.14.1
   bromobenzene + H+ + NADPH + O2 -> bromobenzene-3,4-oxide + H2O + NADP+  (cytosol)
   Genes: CYP3A43 or CYP3A5 or CYP2C18 or CYP1B1 or CYP2C9 or CYP2C8 or CYP1A1 or CYP3A4 or CYP3A7 or CYP2C19 or CYP3A7-CYP3A51P

61. MAR07042, EC 3.3.2.9
   bromobenzene-3,4-oxide + H2O -> bromobenzene-3,4-dihydrodiol  (cytosol)
   Genes: EPHX1

62. MAR07047
   bromobenzene-3,4-dihydrodiol -> 4-bromocatechol + 2 H+  (cytosol)

63. MAR07046
   4-bromocatechol -> 4-bromo-3,5-cyclohexadiene-1,2-dione + 2 H+  (cytosol)

64. MAR07043
   bromobenzene-3,4-oxide -> 4-bromophenol  (cytosol) Closed in the default model.

65. MAR07044, EC 1.14.14.1
   4-bromophenol + H+ + NADPH + O2 -> 4-bromophenol-2,3-epoxide + H2O + NADP+  (cytosol)
   Genes: CYP2E1 Closed in the default model.

66. MAR07045
   4-bromophenol-2,3-epoxide -> 4-bromocatechol  (cytosol) Closed in the default model.

67. MAR07048, EC 1.14.14.1
   bromobenzene + H+ + NADPH + O2 <-> bromobenzene-2,3-oxide + H2O + NADP+  (cytosol)
   Genes: CYP3A43 or CYP3A5 or CYP2C18 or CYP1B1 or CYP2C9 or CYP2C8 or CYP1A1 or CYP3A4 or CYP3A7 or CYP2C19 or CYP3A7-CYP3A51P

68. MAR07049
   2-bromophenol <-> bromobenzene-2,3-oxide  (cytosol)

69. MAR07052, EC 1.14.14.1
   7,12-dimethylbenz[a]anthracene + H+ + NADPH + O2 -> 1a,11b-dihydro-4,9-dimethylbenz[a]anthra[3,4-b]oxirene + H2O + NADP+  (cytosol)
   Genes: CYP1B1

70. MAR07055, EC 3.3.2.9
   1a,11b-dihydro-4,9-dimethylbenz[a]anthra[3,4-b]oxirene + H2O -> trans-3,4-dihydro-3,4-dihydroxy-7,12-dimethylbenz[a]anthracene  (cytosol)
   Genes: EPHX1

71. MAR07056, EC 1.14.14.1
   H+ + NADPH + O2 + trans-3,4-dihydro-3,4-dihydroxy-7,12-dimethylbenz[a]anthracene -> (1aalpha,2beta,3alpha,11calpha)-1a,2,3,11c-tetrahydro-6,11-dimethylbenzo[6,7]phenanthro[3,4-b]oxirene-2,3-diol + H2O + NADP+  (cytosol)
   Genes: CYP3A43 or CYP3A5 or CYP2C18 or CYP1B1 or CYP2C9 or CYP2C8 or CYP1A1 or CYP3A4 or CYP3A7 or CYP2C19 or CYP3A7-CYP3A51P

72. MAR07053, EC 1.14.14.1
   7,12-dimethylbenz[a]anthracene + H+ + NADPH + O2 -> 7-hydroxymethyl-12-methylbenz[a]anthracene + H2O + NADP+  (cytosol)
   Genes: CYP3A43 or CYP3A5 or CYP2C18 or CYP1B1 or CYP2C9 or CYP2C8 or CYP1A1 or CYP3A4 or CYP3A7 or CYP2C19

73. MAR07057, EC 2.8.2.14
   7-hydroxymethyl-12-methylbenz[a]anthracene + PAPS -> 7-hydroxymethyl-12-methylbenz[a]anthracene sulfate + PAP  (cytosol)
   Genes: SULT2A1

74. MAR07054, EC 1.14.14.1
   7,12-dimethylbenz[a]anthracene + H+ + NADPH + O2 -> 7,12-dimethylbenz[a]anthracene 5,6-oxide + H2O + NADP+  (cytosol)
   Genes: CYP3A43 or CYP3A5 or CYP2C18 or CYP1B1 or CYP2C9 or CYP2C8 or CYP1A1 or CYP3A4 or CYP3A7 or CYP2C19 or CYP3A7-CYP3A51P

75. MAR07058, EC 3.3.2.9
   7,12-dimethylbenz[a]anthracene 5,6-oxide + H2O -> trans-5,6-dihydro-5,6-dihydroxy-7,12-dimethylbenz[a]anthracene  (cytosol)
   Genes: EPHX1

76. MAR07059, EC 1.1.1.146, 1.1.1.184, 1.3.1.20
   4-(n-nitrosomethylamino)-1-(3-pyridyl)-1-butanone + H+ + NADPH -> 4-(methylnitrosamino)-1-(3-pyridyl)-1-butanol + NADP+  (cytosol)
   Genes: DHDH or HSD11B1 or AKR1C2 or CBR1 or CBR3 or AKR1C1 or AKR1C3 or AKR1C4

77. MAR07063
   4-(methylnitrosamino)-1-(3-pyridyl)-1-butanol + H+ + NADPH + O2 -> 1-(methylnitrosoamino)-4-(3-pyridinyl)-1,4-butanediol + H2O + NADP+  (cytosol)
   Genes: CYP2A13 Closed in the default model.

78. MAR07073
   1-(methylnitrosoamino)-4-(3-pyridinyl)-1,4-butanediol -> 5-(3-pyridyl)-2-hydroxytetrahydrofuran + N-nitrosomethanamine  (cytosol) Closed in the default model.

79. MAR07074
   5-(3-pyridyl)-2-hydroxytetrahydrofuran + NADPH + O2 -> gamma-hydroxy-3-pyridinebutanoate + H2O + NADP+  (cytosol) Closed in the default model.

80. MAR07064
   4-(methylnitrosamino)-1-(3-pyridyl)-1-butanol + H+ + NADPH + O2 -> alpha-[3-[(hydroxymethyl)nitrosoamino]propyl]-3-pyridinemethanol + H2O + NADP+  (cytosol)
   Genes: CYP2A13

81. MAR07077
   alpha-[3-[(hydroxymethyl)nitrosoamino]propyl]-3-pyridinemethanol -> alpha-[3-(nitrosoamino)propyl]-3-pyridinemethanol + formaldehyde  (cytosol)

82. MAR07075
   alpha-[3-(nitrosoamino)propyl]-3-pyridinemethanol -> 1-(3-pyridinyl)-1,4-butanediol + nitrogen  (cytosol)

83. MAR07076
   1-(3-pyridinyl)-1,4-butanediol + NADPH + O2 -> gamma-hydroxy-3-pyridinebutanoate + 2 H+ + H2O + NADP+  (cytosol)

84. MAR07065, EC 2.4.1.17
   4-(methylnitrosamino)-1-(3-pyridyl)-1-butanol + UDP-glucuronate -> 4-(methylnitrosamino)-1-(3-pyridyl)-1-butanol glucuronide + UDP  (cytosol)
   Genes: UGT2B10 or UGT2A3 or UGT2B28 or UGT3A1 or UGT2B4 or UGT1A6 or UGT3A2 or UGT2B7 or UGT2A1 or UGT2B15 or UGT2B17 or UGT2B11 or UGT1A5 or UGT1A9 or UGT1A1 or UGT1A8 or UGT1A10 or UGT1A3 or UGT1A7 or UGT1A4

85. MAR07066, EC 2.4.1.17
   4-(methylnitrosamino)-1-(3-pyridyl)-1-butanol + UDP-glucuronate -> NNAL-N-glucuronide + UDP  (cytosol)
   Genes: UGT2B10 or UGT2A3 or UGT2B28 or UGT3A1 or UGT2B4 or UGT1A6 or UGT3A2 or UGT2B7 or UGT2A1 or UGT2B15 or UGT2B17 or UGT2B11 or UGT1A5 or UGT1A9 or UGT1A1 or UGT1A8 or UGT1A10 or UGT1A3 or UGT1A7 or UGT1A4

86. MAR07067
   4-(methylnitrosamino)-1-(3-pyridyl)-1-butanol + H+ + NADPH + O2 -> 4-(methylnitrosamino)-1-(3-pyridyl-N-oxide)-1-butanol + H2O + NADP+  (cytosol)

87. MAR07060, EC 1.14.14.1
   4-(n-nitrosomethylamino)-1-(3-pyridyl)-1-butanone + H+ + NADPH + O2 -> 4-[(hydroxymethyl)nitrosoamino]-1-(3-pyridinyl)-1-butanone + H2O + NADP+  (cytosol)
   Genes: CYP3A43 or CYP3A5 or CYP2C18 or CYP1B1 or CYP2C9 or CYP2C8 or CYP1A1 or CYP3A4 or CYP3A7 or CYP2C19 or CYP3A7-CYP3A51P Closed in the default model.

88. MAR07068
   4-[(hydroxymethyl)nitrosoamino]-1-(3-pyridinyl)-1-butanone -> 4-(nitrosoamino)-1-(3-pyridinyl)-1-butanone + formaldehyde  (cytosol) Closed in the default model.

89. MAR07069
   4-(nitrosoamino)-1-(3-pyridinyl)-1-butanone -> 4-hydroxy-1-(3-pyridinyl)-1-butanone + nitrogen  (cytosol) Closed in the default model.

90. MAR07070
   4-hydroxy-1-(3-pyridinyl)-1-butanone + NADPH + O2 -> 3-succinoylpyridine + H+ + H2O + NADP+  (cytosol) Closed in the default model.

91. MAR07061, EC 1.14.14.1
   4-(n-nitrosomethylamino)-1-(3-pyridyl)-1-butanone + H+ + NADPH + O2 -> 4-hydroxy-4-(methylnitrosoamino)-1-(3-pyridinyl)-1-butanone + H2O + NADP+  (cytosol)
   Genes: CYP2D6 or CYP2E1 or CYP2A13 or CYP2A7 or CYP2A6

92. MAR07071
   4-hydroxy-4-(methylnitrosoamino)-1-(3-pyridinyl)-1-butanone -> 4-oxo-1-(3-pyridyl)-1-butanone + N-nitrosomethanamine  (cytosol)

93. MAR07072
   4-oxo-1-(3-pyridyl)-1-butanone + H+ + NADPH + O2 -> 3-succinoylpyridine + H2O + NADP+  (cytosol)

94. MAR07062
   4-(n-nitrosomethylamino)-1-(3-pyridyl)-1-butanone + H+ + NADPH + O2 -> 4-(methylnitrosamino)-1-(1-oxido-3-pyridinyl)-1-butanone + H2O + NADP+  (cytosol)

95. MAR07078, EC 1.14.14.1
   1-nitronaphthalene + 2 H+ + NADPH + O2 -> 1-nitronaphthalene-5,6-oxide + H2O + NADP+  (cytosol)
   Genes: CYP3A43 or CYP3A5 or CYP2C18 or CYP1B1 or CYP2C9 or CYP2C8 or CYP1A1 or CYP3A4 or CYP3A7 or CYP2C19 or CYP3A7-CYP3A51P

96. MAR07081, EC 3.3.2.9
   1-nitronaphthalene-5,6-oxide + H2O -> 1-nitro-5,6-dihydroxy-dihydronaphthalene  (cytosol)
   Genes: EPHX1

97. MAR07082, EC 1.14.14.1
   1-nitronaphthalene + 2 H+ + NADPH + O2 -> 1-nitronaphthalene-7,8-oxide + H2O + NADP+  (cytosol)
   Genes: CYP3A43 or CYP3A5 or CYP2C18 or CYP1B1 or CYP2C9 or CYP2C8 or CYP1A1 or CYP3A4 or CYP3A7 or CYP2C19 or CYP3A7-CYP3A51P

98. MAR07085
   1-nitronaphthalene + 3 H+ -> 1-nitrosonaphthalene + H2O  (cytosol)

99. MAR07086
   1-nitrosonaphthalene + 2 H+ -> N-hydroxy-1-aminonaphthalene  (cytosol)

100. MAR07087
   2 H+ + N-hydroxy-1-aminonaphthalene -> 1-naphthylamine + H2O  (cytosol)

101. MAR07088, EC 1.14.14.1
   1,1-dichloroethylene + H+ + NADPH + O2 -> 2,2-dichloroacetaldehyde + H2O + NADP+  (cytosol)
   Genes: CYP3A43 or CYP3A5 or CYP2C18 or CYP1B1 or CYP2C9 or CYP2C8 or CYP1A1 or CYP3A4 or CYP3A7 or CYP2C19 or CYP3A7-CYP3A51P

102. MAR07090
   2,2-dichloroacetaldehyde + H2O -> 2,2-dichloro-1,1-ethanediol  (cytosol)

103. MAR07099, EC 1.14.14.1
   1,2-dibromoethane + NADPH + O2 -> 2-bromoacetaldehyde + H2O + hydrobromic acid + NADP+  (cytosol)
   Genes: CYP2E1 Closed in the default model.

104. MAR07688, EC 2.8.2.1
   PAPS + PNP -> 4-nitrophenyl-sulfate + H+ + PAP  (cytosol)
   Genes: SULT1A1 or SULT1A2 or SULT1A4 or SULT1A3 Closed in the default model.

105. MAR08032, EC 1.14.13.-
   debrisoquin + H+ + NADPH + O2 -> 4-hydroxy-debrisoquine + H2O + NADP+  (cytosol)
   Genes: CYP2C9 or CYP2C19

106. MAR08034, EC 1.14.13.-
   H+ + NADPH + O2 + PNP -> 4-nitrocatechol + H2O + NADP+  (cytosol)
   Genes: CYP2E1 Closed in the default model.

107. MAR08036, EC 1.14.15.3
   H+ + lauric acid + NADPH + O2 -> 12-hydroxydodecanoic acid + H2O + NADP+  (cytosol)
   Genes: CYP4A22 or CYP4A11 Closed in the default model.

108. MAR08037, EC 1.14.15.3
   H+ + myristic acid + NADPH + O2 -> 14-hydroxytetradecanoic acid + H2O + NADP+  (cytosol)
   Genes: CYP4A22 or CYP4A11 Closed in the default model.

109. MAR08038, EC 1.14.15.3
   H+ + NADPH + O2 + palmitate -> 16-hydroxyhexadecanoic acid + H2O + NADP+  (cytosol)
   Genes: CYP4A22 or CYP4A11 Closed in the default model.

110. MAR08040, EC 1.14.14.1
   coumarin + H+ + NADPH + O2 -> H2O + NADP+ + umbelliferone  (cytosol)
   Genes: CYP2A13 or CYP2A7 or CYP2A6 Closed in the default model.

111. MAR08043, EC 1.14.14.1
   antipyrine + H+ + NADPH + 0.5 O2 -> edaravone + methanol + NADP+  (cytosol)
   Genes: CYP2C18

112. MAR08046, EC 1.14.13.-
   H+ + NADPH + O2 + omeprazole -> 5-hydroxy-omeprazole + H2O + NADP+  (cytosol)
   Genes: CYP2C19

113. MAR08049, EC 1.14.14.1
   H+ + NADPH + O2 + paclitaxel -> 6-hydroxypaclitaxel + H2O + NADP+  (cytosol)
   Genes: CYP2C8 Closed in the default model.

114. MAR08052, EC 1.14.13.-
   H+ + NADPH + O2 + tolbutamide -> 4-hydroxy-tolbutamide + H2O + NADP+  (cytosol)
   Genes: CYP2C9 Closed in the default model.

115. MAR08055, EC 1.14.13.32
   H+ + NADPH + nifedipine + O2 -> H2O + hydroxy-nifedipine + NADP+  (cytosol)
   Genes: CYP3A4 Closed in the default model.

116. MAR08059, EC 1.14.14.1
   ebastine + H+ + NADPH + O2 -> H2O + hydroxylated-ebastine + NADP+  (endoplasmic reticulum)
   Genes: CYP4F12

117. MAR08596, EC 1.14.13.80
   H+ + limonene + NADPH + O2 -> (-)-trans-carveol + H2O + NADP+  (cytosol)
   Genes: CYP2C9 or CYP2C19

118. MAR08598
   H+ + limonene + NADPH + O2 -> H2O + NADP+ + perillyl alcohol  (cytosol)
   Genes: CYP2C9 or CYP2C19 Closed in the default model.

119. MAR08601
   (+)-alpha-pinene + H+ + NADPH + O2 -> alpha-pinene-oxide + H2O + NADP+  (cytosol)
   Genes: CYP2C9 or CYP2C19 Closed in the default model.

120. MAR09569, EC 3.1.3.1, 3.1.3.2, 3.1.3.41
   4-nitrophenyl-phosphate + H2O -> Pi + PNP  (extracellular)
   Genes: ALDH3B1 or ACP3 or ACP5 or ACP2 or ACP4 or ACP1 or PXYLP1 or ALPL or ACP6 or ALPP or ALPG or ALPI or ALDH1A3
   Evidence: PMID 11797369, 1730777, 388794 Closed in the default model.

Boundary reactions, extracellular, closed by default: lovastatin-hydroxyacid form; pitavastatin-M13.